A KEGG organism pathway
Organism: Nostoc sp. UHCC 0702 (Prokaryotes > Bacteria > Cyanobacteriota > Nostoc)
Genes are placed on KEGG's reference pathway by orthology. The organism may not use every step.
Only part of this genome's gene assignments is listed here.

[Reactions]
  N-Acylsphingosine => Glucosylceramide. UDP-glucose + N-Acylsphingosine <=> UDP + Glucosylceramide (R01497, EC 2.4.1.80). Catalysed by ceramide glucosyltransferase: hpnI (JYQ62_00265).

The pathway described above: Sphingolipid metabolism - Nostoc sp. UHCC 0702
KEGG pathway nosu00600
Class: Metabolism > Lipid metabolism
